AGORA2 Staphylococcus aureus HI010: Heme synthesis
Organism: Staphylococcus aureus HI010
10 reactions and 10 genes.

- L-Glutamate 1-semialdehyde <-> 5-Amino-4-oxopentanoate in the cytosol. glutamate-1-semialdehyde aminotransferase (EC 5.4.3.8), encoded by SUU_RS15610 or SUU_RS16775.
- 2 5-Amino-4-oxopentanoate -> 2 H2O + H+ + Porphobilinogen in the cytosol. Porphobilinogen Synthase (EC 4.2.1.24), encoded by SUU_RS15615.
- H2O + 4 Porphobilinogen -> Hydroxymethylbilane + 4 Ammonium in the cytosol. Hydroxymethylbilane Synthase (EC 2.5.1.61, 4.3.1.8), encoded by SUU_RS15625.
- Hydroxymethylbilane -> H2O + Uroporphyrinogen III in the cytosol. Uroporphyrinogen-Iii Synthase (EC 4.2.1.75), encoded by SUU_RS15620.
- 4 H+ + Uroporphyrinogen III -> 4 CO2 + Coproporphyrinogen III in the cytosol. Uroporphyrinogen Decarboxylase (Uroporphyrinogen Iii) (EC 4.1.1.37), encoded by SUU_RS16475.
- Coproporphyrinogen III + 2 H+ + O2 -> 2 CO2 + 2 H2O + Protoporphyrinogen IX in the cytosol. Coproporphyrinogen Oxidase (O2 Required) (EC 1.3.3.3), encoded by SUU_RS15250.
- 3 O2 + 2 Protoporphyrinogen IX -> 6 H2O + 2 Protoporphyrin in the cytosol. protoporphyrin hydrolase (EC 1.3.3.4), encoded by SUU_RS16465.
- Fe2+ + Protoporphyrin -> 2 H+ + Protoheme in the cytosol. Ferrochelatase, Cytosol, encoded by SUU_RS16470.
- Farnesyl diphosphate + H2O + Protoheme -> Heme O + Diphosphate in the cytosol. Heme O synthase (EC 2.5.1.-), encoded by SUU_RS12615.
- UroporphyrinogenI + 4 H+ -> 4 CO2 + Coproporphyrinogen I in the cytosol. uroporphyrinogen decarboxylase (uroporphyrinogen I) (EC 4.1.1.37), encoded by SUU_RS16475.